Pathway: Metabolic pathways - Jonesia denitrificans (part 2 of 6)
KEGG pathway jde01100
Organism: Jonesia denitrificans (Prokaryotes > Bacteria > Actinomycetota > Jonesia)
Derived from the reference map by orthology, which does not show that the pathway is active here.

UDP-MurNAc biosynthesis, Fru-6P => UDP-MurNAc (module M00995, complete in this genome)
6. UDP-N-acetyl-3-(1-carboxyvinyl)-D-glucosamine <=> UDP-N-acetylmuramate. UDP-N-acetylmuramate + NAD+ <=> UDP-N-acetyl-3-(1-carboxyvinyl)-D-glucosamine + NADH + H+ (R03191, EC 1.3.1.98). Catalysed by UDP-N-acetylmuramate dehydrogenase: Jden_0567. Alternatively: UDP-N-acetylmuramate + NADP+ <=> UDP-N-acetyl-3-(1-carboxyvinyl)-D-glucosamine + NADPH + H+ (R03192, EC 1.3.1.98). Catalysed by UDP-N-acetylmuramate dehydrogenase: Jden_0567.

Pyrimidine deoxyribonucleotide biosynthesis, UDP => dTTP (module M00938, complete in this genome)
1. UDP <=> dUDP. Reaction R02018 (Jden_1752, Jden_1751), as in step 7 of module M00053.
2. dUDP <=> dUTP. Reaction R02331 (Jden_0976), as in step 8 of module M00053.
3. dUTP <=> dUMP. dUTP + H2O <=> dUMP + Diphosphate (R02100, EC 3.6.1.23). Catalysed by dUTP diphosphatase: Jden_1410.
4. dUMP <=> dTMP. dUMP + 5,10-Methylenetetrahydrofolate <=> Dihydrofolate + dTMP (R02101, EC 2.1.1.45). Catalysed by thymidylate synthase: Jden_1030.
5. dTMP <=> dTDP. ATP + dTMP <=> ADP + dTDP (R02094, EC 2.7.4.9). Catalysed by dTMP kinase: Jden_2194.
6. dTDP <=> dTTP. ATP + dTDP <=> ADP + dTTP (R02093, EC 2.7.4.6). Catalysed by nucleoside-diphosphate kinase: Jden_0976.

Ornithine biosynthesis, glutamate => ornithine (module M00028, complete in this genome)
1. L-Glutamate <=> N-Acetyl-L-glutamate. Acetyl-CoA + L-Glutamate <=> CoA + N-Acetyl-L-glutamate (R00259, EC 2.3.1.1). Catalysed by amino-acid N-acetyltransferase: Jden_0489; glutamate N-acetyltransferase / amino-acid N-acetyltransferase: Jden_1112.
2. N-Acetyl-L-glutamate <=> N-Acetyl-L-glutamate 5-phosphate. ATP + N-Acetyl-L-glutamate <=> ADP + N-Acetyl-L-glutamate 5-phosphate (R02649, EC 2.7.2.8). Catalysed by acetylglutamate kinase: Jden_1113.
3. N-Acetyl-L-glutamate 5-phosphate <=> N-Acetyl-L-glutamate 5-semialdehyde. N-Acetyl-L-glutamate 5-semialdehyde + Orthophosphate + NADP+ <=> N-Acetyl-L-glutamate 5-phosphate + NADPH + H+ (R03443, EC 1.2.1.38). Catalysed by N-acetyl-gamma-glutamyl-phosphate reductase: Jden_1111.
4. N-Acetyl-L-glutamate 5-semialdehyde <=> N-Acetylornithine. N-Acetylornithine + 2-Oxoglutarate <=> N-Acetyl-L-glutamate 5-semialdehyde + L-Glutamate (R02283, EC 2.6.1.11). Catalysed by acetylornithine/N-succinyldiaminopimelate aminotransferase: Jden_1114.
5. N-Acetylornithine <=> L-Ornithine. N-Acetylornithine + L-Glutamate <=> L-Ornithine + N-Acetyl-L-glutamate (R02282, EC 2.3.1.35). Catalysed by glutamate N-acetyltransferase / amino-acid N-acetyltransferase: Jden_1112.

Guanine ribonucleotide biosynthesis, IMP => GDP,GTP (module M00050, complete in this genome)
1. IMP <=> Xanthosine 5'-phosphate. IMP + NAD+ + H2O <=> Xanthosine 5'-phosphate + NADH + H+ (R01130, EC 1.1.1.205). Catalysed by IMP dehydrogenase: Jden_0638, Jden_0641.
2. Xanthosine 5'-phosphate <=> GMP. ATP + Xanthosine 5'-phosphate + Ammonia <=> AMP + Diphosphate + GMP (R01230, EC 6.3.5.2). Catalysed by GMP synthase (glutamine-hydrolysing): Jden_0120, Jden_0650. Alternatively: ATP + Xanthosine 5'-phosphate + L-Glutamine + H2O <=> AMP + Diphosphate + GMP + L-Glutamate (R01231, EC 6.3.5.2). Catalysed by GMP synthase (glutamine-hydrolysing): Jden_0120, Jden_0650.
3. GMP <=> GDP. ATP + GMP <=> ADP + GDP (R00332, EC 2.7.4.8). Catalysed by guanylate kinase: Jden_1318.
4. GDP <=> GTP. ATP + GDP <=> ADP + GTP (R00330, EC 2.7.4.6). Catalysed by nucleoside-diphosphate kinase: Jden_0976.

Pyrimidine ribonucleotide biosynthesis, UMP => UDP/UTP,CDP/CTP (module M00052, complete in this genome)
1. UMP <=> UDP. ATP + UMP <=> ADP + UDP (R00158, EC 2.7.4.22). Catalysed by uridylate kinase: Jden_1006.
2. UDP <=> UTP. ATP + UDP <=> ADP + UTP (R00156, EC 2.7.4.6). Catalysed by nucleoside-diphosphate kinase: Jden_0976.
3. UTP <=> CTP. ATP + UTP + Ammonia <=> ADP + Orthophosphate + CTP (R00571, EC 6.3.4.2). Catalysed by CTP synthase: Jden_1132. Alternatively: ATP + UTP + L-Glutamine + H2O <=> ADP + Orthophosphate + CTP + L-Glutamate (R00573, EC 6.3.4.2). Catalysed by CTP synthase: Jden_1132.
4. CTP <=> CDP. ATP + CDP <=> ADP + CTP (R00570, EC 2.7.4.6). Catalysed by nucleoside-diphosphate kinase: Jden_0976.

Glucuronate degradation, glucuronate => pyruvate + glyceraldehyde-3P (module M00061, complete in this genome)
1. D-Glucuronate <=> D-Fructuronate (R01482, EC 5.3.1.12). Catalysed by glucuronate isomerase: Jden_2405.
2. D-Fructuronate <=> D-Mannonate. D-Mannonate + NAD+ <=> D-Fructuronate + NADH + H+ (R02454, EC 1.1.1.57). Catalysed by fructuronate reductase: Jden_2406.
3. D-Mannonate <=> 2-Dehydro-3-deoxy-D-gluconate. D-Mannonate <=> 2-Dehydro-3-deoxy-D-gluconate + H2O (R05606, EC 4.2.1.8). Catalysed by mannonate dehydratase: Jden_2407.
4. 2-Dehydro-3-deoxy-D-gluconate <=> 2-Dehydro-3-deoxy-6-phospho-D-gluconate. ATP + 2-Dehydro-3-deoxy-D-gluconate <=> ADP + 2-Dehydro-3-deoxy-6-phospho-D-gluconate (R01541, EC 2.7.1.45). Catalysed by 2-dehydro-3-deoxygluconokinase: Jden_2208.
5. 2-Dehydro-3-deoxy-6-phospho-D-gluconate <=> Pyruvate + D-Glyceraldehyde 3-phosphate. 2-Dehydro-3-deoxy-6-phospho-D-gluconate <=> D-Glyceraldehyde 3-phosphate + Pyruvate (R05605, EC 4.1.2.14). Catalysed by 2-dehydro-3-deoxyphosphogluconate aldolase / (4S)-4-hydroxy-2-oxoglutarate aldolase: Jden_2209.

NAD biosynthesis, aspartate => quinolinate => NAD (module M00115, complete in this genome)
1. L-Aspartate <=> Iminoaspartate. L-Aspartate + Oxygen <=> Iminoaspartate + Hydrogen peroxide (R00481, EC 1.4.3.16). Catalysed by L-aspartate oxidase: Jden_2094.
2. Iminoaspartate <=> Quinolinate. Quinolinate + 2 H2O + Orthophosphate <=> Iminoaspartate + Glycerone phosphate (R04292, EC 2.5.1.72). Catalysed by quinolinate synthase: Jden_1458.
3. Quinolinate <=> Nicotinate D-ribonucleotide. Nicotinate D-ribonucleotide + Diphosphate + CO2 <=> Quinolinate + 5-Phospho-alpha-D-ribose 1-diphosphate (R03348, EC 2.4.2.19). Catalysed by nicotinate-nucleotide pyrophosphorylase (carboxylating): Jden_2093.
4. Nicotinate D-ribonucleotide <=> Deamino-NAD+. ATP + Nicotinate D-ribonucleotide <=> Diphosphate + Deamino-NAD+ (R03005, EC 2.7.7.18). Catalysed by nicotinate-nucleotide adenylyltransferase: Jden_1643.
5. Deamino-NAD+ <=> NAD+. ATP + Deamino-NAD+ + L-Glutamine + H2O <=> AMP + Diphosphate + NAD+ + L-Glutamate (R00257, EC 6.3.5.1). Catalysed by NAD+ synthase (glutamine-hydrolysing): Jden_1488.

Coenzyme A biosynthesis, pantothenate => CoA (module M00120, complete in this genome)
1. Pantothenate <=> D-4'-Phosphopantothenate. ATP + Pantothenate <=> ADP + D-4'-Phosphopantothenate (R03018, EC 2.7.1.33). Catalysed by type I pantothenate kinase: Jden_0622.
2. D-4'-Phosphopantothenate <=> (R)-4'-Phosphopantothenoyl-L-cysteine. CTP + D-4'-Phosphopantothenate + L-Cysteine <=> CMP + Diphosphate + (R)-4'-Phosphopantothenoyl-L-cysteine (R04231, EC 6.3.2.5). Catalysed by phosphopantothenoylcysteine decarboxylase / phosphopantothenate---cysteine ligase: Jden_1316.
3. (R)-4'-Phosphopantothenoyl-L-cysteine <=> Pantetheine 4'-phosphate. (R)-4'-Phosphopantothenoyl-L-cysteine <=> Pantetheine 4'-phosphate + CO2 (R03269, EC 4.1.1.36). Catalysed by phosphopantothenoylcysteine decarboxylase / phosphopantothenate---cysteine ligase: Jden_1316.
4. Pantetheine 4'-phosphate <=> Dephospho-CoA. ATP + Pantetheine 4'-phosphate <=> Diphosphate + Dephospho-CoA (R03035, EC 2.7.7.3). Catalysed by pantetheine-phosphate adenylyltransferase: Jden_1671.
5. Dephospho-CoA <=> CoA. ATP + Dephospho-CoA <=> ADP + CoA (R00130, EC 2.7.1.24). Catalysed by dephospho-CoA kinase: Jden_1232.

Adenine ribonucleotide biosynthesis, IMP => ADP,ATP (module M00049, complete in this genome)
1. IMP <=> N6-(1,2-Dicarboxyethyl)-AMP. GTP + IMP + L-Aspartate <=> GDP + Orthophosphate + N6-(1,2-Dicarboxyethyl)-AMP (R01135, EC 6.3.4.4). Catalysed by adenylosuccinate synthase: Jden_2416.
2. N6-(1,2-Dicarboxyethyl)-AMP <=> AMP. N6-(1,2-Dicarboxyethyl)-AMP <=> Fumarate + AMP (R01083, EC 4.3.2.2). Catalysed by adenylosuccinate lyase: Jden_2476.
3. AMP <=> ADP. ATP + AMP <=> 2 ADP (R00127, EC 2.7.4.3). Catalysed by adenylate kinase: Jden_0608.
4. ADP <=> ATP. ATP + NDP <=> ADP + Nucleoside triphosphate (R00331, EC 2.7.4.6). Catalysed by nucleoside-diphosphate kinase: Jden_0976.

UDP-Glc biosynthesis, Glc => UDP-Glc (module M00549, complete in this genome)
1. alpha-D-Glucose <=> alpha-D-Glucose 6-phosphate. Reaction R01786 (Jden_0238, Jden_1441), as in step 1 of module M00001. Alternatively: Reaction R02189 (Jden_1492), as in step 1 of module M00001.
2. alpha-D-Glucose 6-phosphate <=> D-Glucose 1-phosphate. D-Glucose 1-phosphate <=> alpha-D-Glucose 6-phosphate (R00959, EC 5.4.2.2). Catalysed by phosphoglucomutase: Jden_0258.
3. D-Glucose 1-phosphate <=> UDP-glucose. UTP + D-Glucose 1-phosphate <=> Diphosphate + UDP-glucose (R00289, EC 2.7.7.9). Catalysed by UTP--glucose-1-phosphate uridylyltransferase: Jden_1273.

Galactose degradation, Leloir pathway, galactose => alpha-D-glucose-1P (module M00632, complete in this genome)
1. D-Galactose <=> alpha-D-Galactose (R10619, EC 5.1.3.3). Catalysed by aldose 1-epimerase: Jden_0726.
2. alpha-D-Galactose <=> alpha-D-Galactose 1-phosphate. ATP + alpha-D-Galactose <=> ADP + alpha-D-Galactose 1-phosphate (R01092, EC 2.7.1.6). Catalysed by galactokinase: Jden_2211.
3. alpha-D-Galactose 1-phosphate + UDP-glucose <=> UDP-alpha-D-galactose + D-Glucose 1-phosphate. UDP-glucose + alpha-D-Galactose 1-phosphate <=> D-Glucose 1-phosphate + UDP-alpha-D-galactose (R00955, EC 2.7.7.12). Catalysed by UDPglucose--hexose-1-phosphate uridylyltransferase: Jden_2212.
4. UDP-alpha-D-galactose <=> UDP-glucose. UDP-glucose <=> UDP-alpha-D-galactose (R00291, EC 5.1.3.2). Catalysed by UDP-glucose 4-epimerase: Jden_2268.

Lipoic acid biosynthesis, plants and bacteria, octanoyl-ACP => dihydrolipoyl-E2/H (module M00881, complete in this genome)
1. Octanoyl-[acp] <=> [Lipoyl-carrier protein E2]-N6-octanoyl-L-lysine. Octanoyl-[acp] + Lipoyl-carrier protein E2 <=> [Lipoyl-carrier protein E2]-N6-octanoyl-L-lysine + Acyl-carrier protein (R12427, EC 2.3.1.181). Catalysed by lipoyl(octanoyl) transferase: Jden_1480.
2. [Lipoyl-carrier protein E2]-N6-octanoyl-L-lysine <=> Enzyme N6-(dihydrolipoyl)lysine. [Lipoyl-carrier protein E2]-N6-octanoyl-L-lysine + [Fe-S] cluster scaffold protein carrying a [4Fe-4S]2+ cluster + 2 S-Adenosyl-L-methionine + 2 Reduced [2Fe-2S] ferredoxin + 8 H+ <=> Enzyme N6-(dihydrolipoyl)lysine + [Fe-S] cluster scaffold protein + 2 Hydrogen sulfide + 4 Fe2+ + 2 L-Methionine + 2 5'-Deoxyadenosine + 2 Oxidized [2Fe-2S] ferredoxin (R12423, EC 2.8.1.8). Catalysed by lipoyl synthase: Jden_1481.
3. From the substrate of step 1: Octanoyl-[acp] <=> [Glycine cleavage system H]-N6-octanoyl-L-lysine. Octanoyl-[acp] + Glycine cleavage system H <=> [Glycine cleavage system H]-N6-octanoyl-L-lysine + Acyl-carrier protein (R12428, EC 2.3.1.181). Catalysed by lipoyl(octanoyl) transferase: Jden_1480.
4. [Glycine cleavage system H]-N6-octanoyl-L-lysine <=> Dihydrolipoylprotein. [Glycine cleavage system H]-N6-octanoyl-L-lysine + [Fe-S] cluster scaffold protein carrying a [4Fe-4S]2+ cluster + 2 S-Adenosyl-L-methionine + 2 Reduced [2Fe-2S] ferredoxin + 8 H+ <=> Dihydrolipoylprotein + [Fe-S] cluster scaffold protein + 2 Hydrogen sulfide + 4 Fe2+ + 2 L-Methionine + 2 5'-Deoxyadenosine + 2 Oxidized [2Fe-2S] ferredoxin (R12424, EC 2.8.1.8). Catalysed by lipoyl synthase: Jden_1481.

Thiamine salvage pathway, HMP/HET => TMP (module M00899, complete in this genome)
1. 5-(2-Hydroxyethyl)-4-methylthiazole <=> 4-Methyl-5-(2-phosphooxyethyl)thiazole. ATP + 5-(2-Hydroxyethyl)-4-methylthiazole <=> ADP + 4-Methyl-5-(2-phosphooxyethyl)thiazole (R04448, EC 2.7.1.50). Catalysed by hydroxyethylthiazole kinase: Jden_1181.
2. New starting compound: 4-Amino-5-hydroxymethyl-2-methylpyrimidine <=> 4-Amino-2-methyl-5-(phosphooxymethyl)pyrimidine. ATP + 4-Amino-5-hydroxymethyl-2-methylpyrimidine <=> ADP + 4-Amino-2-methyl-5-(phosphooxymethyl)pyrimidine (R03471, EC 2.7.1.49). Catalysed by hydroxymethylpyrimidine/phosphomethylpyrimidine kinase: Jden_1183.
3. 4-Amino-2-methyl-5-(phosphooxymethyl)pyrimidine <=> 4-Amino-5-hydroxymethyl-2-methylpyrimidine diphosphate. ATP + 4-Amino-2-methyl-5-(phosphooxymethyl)pyrimidine <=> ADP + 4-Amino-5-hydroxymethyl-2-methylpyrimidine diphosphate (R04509, EC 2.7.4.7). Catalysed by hydroxymethylpyrimidine/phosphomethylpyrimidine kinase: Jden_1183.
4. 4-Amino-5-hydroxymethyl-2-methylpyrimidine diphosphate + 4-Methyl-5-(2-phosphooxyethyl)thiazole <=> Thiamin monophosphate. 4-Amino-5-hydroxymethyl-2-methylpyrimidine diphosphate + 4-Methyl-5-(2-phosphooxyethyl)thiazole <=> Diphosphate + Thiamin monophosphate (R03223, EC 2.5.1.3). Catalysed by thiamine-phosphate pyrophosphorylase: Jden_1182.

Serine biosynthesis, glycerate-3P => serine (module M00020, complete in this genome)
1. 3-Phospho-D-glycerate <=> 3-Phosphonooxypyruvate. 3-Phospho-D-glycerate + NAD+ <=> 3-Phosphonooxypyruvate + NADH + H+ (R01513, EC 1.1.1.95). Catalysed by D-3-phosphoglycerate dehydrogenase / 2-oxoglutarate reductase: Jden_1058.
2. 3-Phosphonooxypyruvate <=> O-Phospho-L-serine. O-Phospho-L-serine + 2-Oxoglutarate <=> 3-Phosphonooxypyruvate + L-Glutamate (R04173, EC 2.6.1.52). Catalysed by phosphoserine aminotransferase: Jden_1990.
3. O-Phospho-L-serine <=> L-Serine. O-Phospho-L-serine + H2O <=> L-Serine + Orthophosphate (R00582, EC 3.1.3.3). Catalysed by phosphoserine phosphatase: Jden_1168.

C10-C20 isoprenoid biosynthesis, bacteria (module M00364, complete in this genome)
1. Dimethylallyl diphosphate + Isopentenyl diphosphate <=> Geranyl diphosphate. Dimethylallyl diphosphate + Isopentenyl diphosphate <=> Diphosphate + Geranyl diphosphate (R01658, EC 2.5.1.1). Catalysed by geranylgeranyl diphosphate synthase, type I: Jden_1430; geranylgeranyl diphosphate synthase, type II: Jden_0342.
2. Geranyl diphosphate + Isopentenyl diphosphate <=> trans,trans-Farnesyl diphosphate. Geranyl diphosphate + Isopentenyl diphosphate <=> Diphosphate + trans,trans-Farnesyl diphosphate (R02003, EC 2.5.1.10). Catalysed by geranylgeranyl diphosphate synthase, type I: Jden_1430; geranylgeranyl diphosphate synthase, type II: Jden_0342.
3. trans,trans-Farnesyl diphosphate + Isopentenyl diphosphate <=> Geranylgeranyl diphosphate. trans,trans-Farnesyl diphosphate + Isopentenyl diphosphate <=> Diphosphate + Geranylgeranyl diphosphate (R02061, EC 2.5.1.29). Catalysed by geranylgeranyl diphosphate synthase, type I: Jden_1430; geranylgeranyl diphosphate synthase, type II: Jden_0342.

Proline biosynthesis, glutamate => proline (module M00015, complete in this genome)
1. L-Glutamate <=> L-Glutamyl 5-phosphate. ATP + L-Glutamate <=> ADP + L-Glutamyl 5-phosphate (R00239, EC 2.7.2.11). Catalysed by glutamate 5-kinase: Jden_1649.
2. L-Glutamyl 5-phosphate <=> L-Glutamate 5-semialdehyde. L-Glutamate 5-semialdehyde + Orthophosphate + NADP+ <=> L-Glutamyl 5-phosphate + NADPH + H+ (R03313, EC 1.2.1.41). Catalysed by glutamate-5-semialdehyde dehydrogenase: Jden_1645.
3. L-Glutamate 5-semialdehyde <=> (S)-1-Pyrroline-5-carboxylate. L-Glutamate 5-semialdehyde <=> (S)-1-Pyrroline-5-carboxylate + H2O (R03314). Non-enzymatic.
4. (S)-1-Pyrroline-5-carboxylate <=> L-Proline. L-Proline + NADP+ <=> (S)-1-Pyrroline-5-carboxylate + NADPH + H+ (R01251, EC 1.5.1.2). Catalysed by pyrroline-5-carboxylate reductase: Jden_0968.

Dissimilatory nitrate reduction, nitrate => ammonia (module M00530, complete in this genome)
1. Nitrate <=> Nitrite. Nitrite + Acceptor + H2O <=> Nitrate + Reduced acceptor (R00798, EC 1.7.99.-). Catalysed by assimilatory nitrate reductase electron transfer subunit: Jden_2360; nitrate reductase / nitrite oxidoreductase, alpha subunit: Jden_1235; nitrate reductase / nitrite oxidoreductase, beta subunit: Jden_1236; assimilatory nitrate reductase catalytic subunit: Jden_2361; nitrate reductase gamma subunit: Jden_1238. Alternatively: Nitrate + Hydroquinone <=> Nitrite + Quinone + H2O (R09497, EC 1.7.5.1). Catalysed by nitrate reductase / nitrite oxidoreductase, alpha subunit: Jden_1235; nitrate reductase / nitrite oxidoreductase, beta subunit: Jden_1236; nitrate reductase gamma subunit: Jden_1238.
2. Nitrite <=> Ammonia. Ammonia + 3 NAD+ + 2 H2O <=> Nitrite + 3 NADH + 3 H+ (R00787, EC 1.7.1.15). Catalysed by nitrite reductase (NADH) large subunit: Jden_2201; nitrite reductase (NADH) small subunit: Jden_2202.

Arginine biosynthesis, ornithine => arginine (module M00844, complete in this genome)
1. Carbamoyl phosphate + L-Ornithine <=> L-Citrulline. Carbamoyl phosphate + L-Ornithine <=> Orthophosphate + L-Citrulline (R01398, EC 2.1.3.3). Catalysed by ornithine carbamoyltransferase: Jden_1115.
2. L-Citrulline + L-Aspartate <=> N-(L-Arginino)succinate. ATP + L-Citrulline + L-Aspartate <=> AMP + Diphosphate + N-(L-Arginino)succinate (R01954, EC 6.3.4.5). Catalysed by argininosuccinate synthase: Jden_1117.
3. N-(L-Arginino)succinate <=> L-Arginine + Fumarate. N-(L-Arginino)succinate <=> Fumarate + L-Arginine (R01086, EC 4.3.2.1). Catalysed by argininosuccinate lyase: Jden_1118.

GDP-Man biosynthesis, Fru-6P => GDP-Man (module M01000, complete in this genome)
1. D-Fructose 6-phosphate <=> D-Mannose 6-phosphate. D-Mannose 6-phosphate <=> D-Fructose 6-phosphate (R00772, EC 5.3.1.8). Catalysed by mannose-6-phosphate isomerase: Jden_1993.
2. D-Mannose 6-phosphate <=> D-Mannose 1-phosphate (R01818, EC 5.4.2.8). Catalysed by phosphomannomutase: Jden_0834, Jden_1856.
3. D-Mannose 1-phosphate <=> GDP-mannose. GTP + D-Mannose 1-phosphate <=> Diphosphate + GDP-mannose (R00885, EC 2.7.7.13). Catalysed by mannose-1-phosphate guanylyltransferase: Jden_0822.

Cysteine biosynthesis, serine => cysteine (module M00021, complete in this genome)
1. L-Serine <=> O-Acetyl-L-serine. L-Serine + Acetyl-CoA <=> O-Acetyl-L-serine + CoA (R00586, EC 2.3.1.30). Catalysed by serine O-acetyltransferase: Jden_0951.
2. O-Acetyl-L-serine + Hydrogen sulfide <=> L-Cysteine. O-Acetyl-L-serine + Hydrogen sulfide <=> L-Cysteine + Acetate (R00897, EC 2.5.1.47). Catalysed by cysteine synthase: Jden_0952.

Phosphate acetyltransferase-acetate kinase pathway, acetyl-CoA => acetate (module M00579, complete in this genome)
1. Acetyl-CoA <=> Acetyl phosphate. Acetyl-CoA + Orthophosphate <=> CoA + Acetyl phosphate (R00230, EC 2.3.1.8). Catalysed by phosphate acetyltransferase: Jden_0643.
2. Acetyl phosphate <=> Acetate. ATP + Acetate <=> ADP + Acetyl phosphate (R00315, EC 2.7.2.1). Catalysed by acetate kinase: Jden_0642.

beta-Oxidation (module M00087, partly present)
1. Palmitoyl-CoA <=> trans-Hexadec-2-enoyl-CoA. Palmitoyl-CoA + FAD <=> trans-Hexadec-2-enoyl-CoA + FADH2 (R01279, EC 1.3.3.6). Catalysed by acyl-CoA oxidase: Jden_2376.
2. trans-Hexadec-2-enoyl-CoA <=> (S)-3-Hydroxyhexadecanoyl-CoA. Reaction R04738. No gene is listed for this step.
3. (S)-3-Hydroxyhexadecanoyl-CoA <=> 3-Oxopalmitoyl-CoA. Reaction R04737. No gene is listed for this step.
4. 3-Oxopalmitoyl-CoA <=> Tetradecanoyl-CoA + Acetyl-CoA. Tetradecanoyl-CoA + Acetyl-CoA <=> CoA + 3-Oxopalmitoyl-CoA (R03991, EC 2.3.1.16). Catalysed by acetyl-CoA acyltransferase: Jden_1394.
5. Tetradecanoyl-CoA <=> trans-Tetradec-2-enoyl-CoA. Tetradecanoyl-CoA + FAD <=> trans-Tetradec-2-enoyl-CoA + FADH2 (R03990, EC 1.3.3.6). Catalysed by acyl-CoA oxidase: Jden_2376.
6. trans-Tetradec-2-enoyl-CoA <=> (S)-3-Hydroxytetradecanoyl-CoA. Reaction R04740. No gene is listed for this step.
7. (S)-3-Hydroxytetradecanoyl-CoA <=> 3-Oxotetradecanoyl-CoA. Reaction R04739. No gene is listed for this step.
8. 3-Oxotetradecanoyl-CoA <=> Lauroyl-CoA + Acetyl-CoA. Lauroyl-CoA + Acetyl-CoA <=> CoA + 3-Oxotetradecanoyl-CoA (R03858, EC 2.3.1.16). Catalysed by acetyl-CoA acyltransferase: Jden_1394.
9. Lauroyl-CoA <=> 2-trans-Dodecenoyl-CoA. Lauroyl-CoA + FAD <=> 2-trans-Dodecenoyl-CoA + FADH2 (R03857, EC 1.3.3.6). Catalysed by acyl-CoA oxidase: Jden_2376.
10. 2-trans-Dodecenoyl-CoA <=> (S)-3-Hydroxydodecanoyl-CoA. Reaction R04170. No gene is listed for this step.
11. (S)-3-Hydroxydodecanoyl-CoA <=> 3-Oxododecanoyl-CoA. Reaction R04741. No gene is listed for this step.
12. 3-Oxododecanoyl-CoA <=> Decanoyl-CoA + Acetyl-CoA. Decanoyl-CoA + Acetyl-CoA <=> CoA + 3-Oxododecanoyl-CoA (R04742, EC 2.3.1.16). Catalysed by acetyl-CoA acyltransferase: Jden_1394.
13. Decanoyl-CoA <=> trans-Dec-2-enoyl-CoA. Decanoyl-CoA + FAD <=> trans-Dec-2-enoyl-CoA + FADH2 (R04754, EC 1.3.3.6). Catalysed by acyl-CoA oxidase: Jden_2376.
14. trans-Dec-2-enoyl-CoA <=> (S)-Hydroxydecanoyl-CoA. Reaction R04744. No gene is listed for this step.
15. (S)-Hydroxydecanoyl-CoA <=> 3-Oxodecanoyl-CoA. Reaction R04743. No gene is listed for this step.
16. 3-Oxodecanoyl-CoA <=> Octanoyl-CoA + Acetyl-CoA. Octanoyl-CoA + Acetyl-CoA <=> CoA + 3-Oxodecanoyl-CoA (R03778, EC 2.3.1.16). Catalysed by acetyl-CoA acyltransferase: Jden_1394.
17. Octanoyl-CoA <=> trans-Oct-2-enoyl-CoA. Octanoyl-CoA + FAD <=> trans-Oct-2-enoyl-CoA + FADH2 (R03777, EC 1.3.3.6). Catalysed by acyl-CoA oxidase: Jden_2376.
18. trans-Oct-2-enoyl-CoA <=> (S)-3-Hydroxyoctanoyl-CoA. Reaction R04746. No gene is listed for this step.
19. (S)-3-Hydroxyoctanoyl-CoA <=> 3-Oxooctanoyl-CoA. Reaction R04745. No gene is listed for this step.
20. 3-Oxooctanoyl-CoA <=> Hexanoyl-CoA + Acetyl-CoA. Hexanoyl-CoA + Acetyl-CoA <=> CoA + 3-Oxooctanoyl-CoA (R04747, EC 2.3.1.16). Catalysed by acetyl-CoA acyltransferase: Jden_1394.
21. Hexanoyl-CoA <=> trans-Hex-2-enoyl-CoA. Hexanoyl-CoA + FAD <=> trans-Hex-2-enoyl-CoA + FADH2 (R04751, EC 1.3.3.6). Catalysed by acyl-CoA oxidase: Jden_2376.
22. trans-Hex-2-enoyl-CoA <=> (S)-Hydroxyhexanoyl-CoA. Reaction R04749. No gene is listed for this step.
23. (S)-Hydroxyhexanoyl-CoA <=> 3-Oxohexanoyl-CoA. Reaction R04748. No gene is listed for this step.
24. 3-Oxohexanoyl-CoA <=> Butanoyl-CoA + Acetyl-CoA. Acetyl-CoA + Butanoyl-CoA <=> CoA + 3-Oxohexanoyl-CoA (R01177, EC 2.3.1.16, 2.3.1.9). Catalysed by acetyl-CoA C-acetyltransferase: Jden_2378; acetyl-CoA acyltransferase: Jden_1394.
25. Butanoyl-CoA <=> Crotonoyl-CoA. Butanoyl-CoA + FAD <=> FADH2 + Crotonoyl-CoA (R01175, EC 1.3.3.6). Catalysed by acyl-CoA oxidase: Jden_2376.
26. Crotonoyl-CoA <=> (S)-3-Hydroxybutanoyl-CoA. Reaction R03026. No gene is listed for this step.
27. (S)-3-Hydroxybutanoyl-CoA <=> Acetoacetyl-CoA. Reaction R01975. No gene is listed for this step.
28. Acetoacetyl-CoA <=> Acetyl-CoA. 2 Acetyl-CoA <=> CoA + Acetoacetyl-CoA (R00238, EC 2.3.1.16, 2.3.1.9). Catalysed by acetyl-CoA C-acetyltransferase: Jden_2378; acetyl-CoA acyltransferase: Jden_1394.

Heme biosynthesis, plants and bacteria, glutamate => heme (module M00121, partly present)
1. L-Glutamate <=> L-Glutamyl-tRNA(Glu). tRNA(Glu) + L-Glutamate + ATP <=> L-Glutamyl-tRNA(Glu) + Diphosphate + AMP (R05578, EC 6.1.1.17). Catalysed by glutamyl-tRNA synthetase: Jden_1688.
2. L-Glutamyl-tRNA(Glu) <=> (S)-4-Amino-5-oxopentanoate. Reaction R04109 (Jden_2484), as in step 1 of module M00926.
3. (S)-4-Amino-5-oxopentanoate <=> 5-Aminolevulinate. Reaction R02272 (Jden_2495), as in step 2 of module M00926.
4. 5-Aminolevulinate <=> Porphobilinogen. Reaction R00036 (Jden_2494), as in step 3 of module M00926.
5. Porphobilinogen <=> Hydroxymethylbilane. Reaction R00084 (Jden_2492), as in step 4 of module M00926.
6. Hydroxymethylbilane <=> Uroporphyrinogen III. Reaction R03165 (Jden_2199, Jden_2493), as in step 5 of module M00926.
7. Uroporphyrinogen III <=> Coproporphyrinogen III. Reaction R03197 (Jden_2485), as in step 6 of module M00926.
8. Coproporphyrinogen III <=> Protoporphyrinogen IX. Reaction R03220 or R06895. No gene is listed for this step.
9. Protoporphyrinogen IX <=> Protoporphyrin. Protoporphyrinogen IX + 3 Oxygen <=> Protoporphyrin + 3 Hydrogen peroxide (R03222, EC 1.3.3.4). Catalysed by protoporphyrinogen/coproporphyrinogen III oxidase: Jden_2486. Alternatively: Protoporphyrinogen IX + 3 Quinone <=> Protoporphyrin + 3 Hydroquinone (R09489, EC 1.3.5.3). Catalysed by menaquinone-dependent protoporphyrinogen oxidase: Jden_0573.
10. Protoporphyrin <=> Heme. Protoporphyrin + Fe2+ <=> Heme + 2 H+ (R00310, EC 4.98.1.1). Catalysed by protoporphyrin/coproporphyrin ferrochelatase: Jden_1886.

Tetrahydrofolate biosynthesis, GTP => THF (module M00126, partly present)
1. GTP <=> Formamidopyrimidine nucleoside triphosphate. GTP + H2O <=> Formamidopyrimidine nucleoside triphosphate (R00428, EC 3.5.4.16). Catalysed by GTP cyclohydrolase IA: Jden_2103.
2. Formamidopyrimidine nucleoside triphosphate <=> 2,5-Diaminopyrimidine nucleoside triphosphate. Formamidopyrimidine nucleoside triphosphate + H2O <=> 2,5-Diaminopyrimidine nucleoside triphosphate + Formate (R05046, EC 3.5.4.16). Catalysed by GTP cyclohydrolase IA: Jden_2103.
3. 2,5-Diaminopyrimidine nucleoside triphosphate <=> 2,5-Diamino-6-(5'-triphosphoryl-3',4'-trihydroxy-2'-oxopentyl)-amino-4-oxopyrimidine (R05048, EC 3.5.4.16). Catalysed by GTP cyclohydrolase IA: Jden_2103.
4. 2,5-Diamino-6-(5'-triphosphoryl-3',4'-trihydroxy-2'-oxopentyl)-amino-4-oxopyrimidine <=> 7,8-Dihydroneopterin 3'-triphosphate. 7,8-Dihydroneopterin 3'-triphosphate + H2O <=> 2,5-Diamino-6-(5'-triphosphoryl-3',4'-trihydroxy-2'-oxopentyl)-amino-4-oxopyrimidine (R04639, EC 3.5.4.16). Catalysed by GTP cyclohydrolase IA: Jden_2103.
5. 7,8-Dihydroneopterin 3'-triphosphate <=> Dihydroneopterin phosphate. Reaction R04638. No gene is listed for this step.
6. Dihydroneopterin phosphate <=> 7,8-Dihydroneopterin. Reaction R04621. No gene is listed for this step.
7. 7,8-Dihydroneopterin <=> 6-(Hydroxymethyl)-7,8-dihydropterin. Reaction R03504. No gene is listed for this step.
8. 6-(Hydroxymethyl)-7,8-dihydropterin <=> 6-Hydroxymethyl-7,8-dihydropterin diphosphate. Reaction R03503. No gene is listed for this step.
9. From the product of step 7: 6-(Hydroxymethyl)-7,8-dihydropterin <=> Dihydropteroate. 6-(Hydroxymethyl)-7,8-dihydropterin + 4-Aminobenzoate <=> Dihydropteroate + H2O (R03066, EC 2.5.1.15). Catalysed by dihydropteroate synthase: Jden_0807, Jden_2102.
10. From the product of step 8: 6-Hydroxymethyl-7,8-dihydropterin diphosphate <=> Dihydropteroate. 6-Hydroxymethyl-7,8-dihydropterin diphosphate + 4-Aminobenzoate <=> Diphosphate + Dihydropteroate (R03067, EC 2.5.1.15). Catalysed by dihydropteroate synthase: Jden_0807, Jden_2102.
11. Dihydropteroate <=> Dihydrofolate. ATP + Dihydropteroate + L-Glutamate <=> ADP + Orthophosphate + Dihydrofolate (R02237, EC 6.3.2.12, 6.3.2.17). Catalysed by dihydrofolate synthase / folylpolyglutamate synthase: Jden_0971.
12. Dihydrofolate <=> Tetrahydrofolate. Tetrahydrofolate + NAD+ <=> Dihydrofolate + NADH + H+ (R00936, EC 1.5.1.3). Catalysed by dihydrofolate reductase: Jden_1031. Alternatively: Tetrahydrofolate + NADP+ <=> Dihydrofolate + NADPH + H+ (R00939, EC 1.5.1.3). Catalysed by dihydrofolate reductase: Jden_1031.

Riboflavin biosynthesis, plants and bacteria, GTP => riboflavin/FMN/FAD (module M00125, partly present)
1. GTP <=> 2,5-Diamino-6-(5-phospho-D-ribosylamino)pyrimidin-4(3H)-one. GTP + 4 H2O <=> Formate + 2,5-Diamino-6-(5-phospho-D-ribosylamino)pyrimidin-4(3H)-one + 2 Orthophosphate (R00425, EC 3.5.4.25). Catalysed by 3,4-dihydroxy 2-butanone 4-phosphate synthase / GTP cyclohydrolase II: Jden_0682.
2. 2,5-Diamino-6-(5-phospho-D-ribosylamino)pyrimidin-4(3H)-one <=> 5-Amino-6-(5'-phosphoribosylamino)uracil. 2,5-Diamino-6-(5-phospho-D-ribosylamino)pyrimidin-4(3H)-one + H2O <=> 5-Amino-6-(5'-phosphoribosylamino)uracil + Ammonia (R03459, EC 3.5.4.26). Catalysed by diaminohydroxyphosphoribosylaminopyrimidine deaminase / 5-amino-6-(5-phosphoribosylamino)uracil reductase: Jden_0680, Jden_0995.
3. 5-Amino-6-(5'-phosphoribosylamino)uracil <=> 5-Amino-6-(5'-phospho-D-ribitylamino)uracil. 5-Amino-6-(5'-phospho-D-ribitylamino)uracil + NADP+ <=> 5-Amino-6-(5'-phosphoribosylamino)uracil + NADPH + H+ (R03458, EC 1.1.1.193). Catalysed by diaminohydroxyphosphoribosylaminopyrimidine deaminase / 5-amino-6-(5-phosphoribosylamino)uracil reductase: Jden_0680, Jden_0995.
4. 5-Amino-6-(5'-phospho-D-ribitylamino)uracil <=> 5-Amino-6-(1-D-ribitylamino)uracil. Reaction R07280. No gene is listed for this step.
5. New starting compound: D-Ribulose 5-phosphate <=> L-3,4-Dihydroxybutan-2-one 4-phosphate. D-Ribulose 5-phosphate <=> L-3,4-Dihydroxybutan-2-one 4-phosphate + Formate (R07281, EC 4.1.99.12). Catalysed by 3,4-dihydroxy 2-butanone 4-phosphate synthase / GTP cyclohydrolase II: Jden_0682.
6. 5-Amino-6-(1-D-ribitylamino)uracil + L-3,4-Dihydroxybutan-2-one 4-phosphate <=> 6,7-Dimethyl-8-(D-ribityl)lumazine. 5-Amino-6-(1-D-ribitylamino)uracil + L-3,4-Dihydroxybutan-2-one 4-phosphate <=> 6,7-Dimethyl-8-(D-ribityl)lumazine + 2 H2O + Orthophosphate (R04457, EC 2.5.1.78). Catalysed by 6,7-dimethyl-8-ribityllumazine synthase: Jden_0683.
7. 6,7-Dimethyl-8-(D-ribityl)lumazine <=> Riboflavin. 2 6,7-Dimethyl-8-(D-ribityl)lumazine <=> Riboflavin + 5-Amino-6-(1-D-ribitylamino)uracil (R00066, EC 2.5.1.9). Catalysed by riboflavin synthase: Jden_0681.
8. Riboflavin <=> FMN. ATP + Riboflavin <=> ADP + FMN (R00549, EC 2.7.1.26). Catalysed by riboflavin kinase / FMN adenylyltransferase: Jden_1022.
9. FMN <=> FAD. ATP + FMN <=> Diphosphate + FAD (R00161, EC 2.7.7.2). Catalysed by riboflavin kinase / FMN adenylyltransferase: Jden_1022.
